Achromobacter xylosoxidans GCA_001276025.1 (cristalzucsd/Achromobacter_xylosoxidans): Amino Acid Metabolism
Organism: Achromobacter xylosoxidans
4 reactions.
The model file names no subsystems; reactions are grouped by the subsystem or pathway that their identifiers have in BiGG, VMH, KEGG or MetaCyc, so a group may be only a fragment of its pathway.

1. Aminopeptidase
   H2O + Gly glu L <-> L-Glutamate + Glycine  (cytoplasm)

2. Aminopeptidase
   H2O + Gly asn L <-> Glycine + L-Asparagine  (cytoplasm)

3. Aminopeptidase
   H2O + Gly pro L -> Glycine + L-Proline  (cytoplasm)

4. Aminopeptidase
   H2O + Ala L asp L <-> L-Aspartate + L-Alanine  (cytoplasm)